480.345 (emmamglass/PATHGENN): Butanoate metabolism
Organism: Moraxella catarrhalis
4 reactions and 1 gene.
The model file names no subsystems; reactions are grouped by the subsystem or pathway that their identifiers have in BiGG, VMH, KEGG or MetaCyc, so a group may be only a fragment of its pathway.
Gene identifiers with a prefix, such as mct:MCR_1660, appear to be sequence matches in KEGG and can belong to other species.

1. (S,S)-Butane-2,3-diol:NAD+ oxidoreductase (rxn01686_c), EC 1.1.1.76
   (S,S)-2,3-Butanediol + NAD <=> NADH + H+ + ACTN  (cytosol)
   Genes: mct:MCR_1660

2. Acetoin:NAD+ oxidoreductase (rxn01685_c), EC 1.1.1.-, 1.1.1.304, 1.1.1.5
   ACTN + NAD <=> DTYL + NADH + H+  (cytosol)
   Genes: mct:MCR_1660

3. (R)-Acetoin:NAD+ oxidoreductase (rxn15373_c), EC 1.1.1.303
   (-)-acetoin + NAD <=> NADH + H+ + DTYL  (cytosol)
   Genes: mct:MCR_1660

4. (R,R)-Butane-2,3-diol:NAD+ oxidoreductase (rxn02112_c), EC 1.1.1.4
   BDOH + NAD <=> NADH + H+ + ACTN  (cytosol)
   Genes: mct:MCR_1660